Carbon metabolism - Nostoc sp. NIES-3756
KEGG pathway non01200
Organism: Nostoc sp. NIES-3756 (Prokaryotes > Bacteria > Cyanobacteriota > Nostoc)
Derived from the reference map by orthology, which does not show that the pathway is active here.
Class: Pathway map

Carbon metabolism is the most basic aspect of life. This map presents an overall view of central carbon metabolism, where the number of carbons is shown for each compound denoted by a circle, excluding a cofactor (CoA, CoM, THF, or THMPT) that is replaced by an asterisk. The map contains carbon utilization pathways of glycolysis (map00010), pentose phosphate pathway (map00030), and citrate cycle (map00020), and six known carbon fixation pathways (map00710 and map00720) as well as some pathways of methane metabolism (map00680). The six carbon fixation pathways are: (1) reductive pentose phosphate cycle (Calvin cycle) in plants and cyanobacteria that perform oxygenic photosynthesis, (2) reductive citrate cycle in photosynthetic green sulfur bacteria and some chemolithoautotrophs, (3) 3-hydroxypropionate bi-cycle in photosynthetic green nonsulfur bacteria, two variants of 4-hydroxybutyrate pathways in Crenarchaeota called (4) hydroxypropionate-hydroxybutyrate cycle and (5) dicarboxylate-hydroxybutyrate cycle, and (6) reductive acetyl-CoA pathway in methanogenic bacteria.

[Reductive pentose phosphate cycle (Calvin cycle) (module M00165, complete in this genome)]
1) CO2 + D-Ribulose 1,5-bisphosphate => 3-Phospho-D-glycerate. D-Ribulose 1,5-bisphosphate + CO2 + H2O <=> 2 3-Phospho-D-glycerate (R00024, EC 4.1.1.39). Catalysed by ribulose-bisphosphate carboxylase large chain: rbcL (NOS3756_17100); ribulose-bisphosphate carboxylase small chain: rbcS (NOS3756_17120).
2) 3-Phospho-D-glycerate <=> 3-Phospho-D-glyceroyl phosphate. ATP + 3-Phospho-D-glycerate <=> ADP + 3-Phospho-D-glyceroyl phosphate (R01512, EC 2.7.2.3). Catalysed by phosphoglycerate kinase: pgk (NOS3756_49900).
3) 3-Phospho-D-glyceroyl phosphate <=> D-Glyceraldehyde 3-phosphate. D-Glyceraldehyde 3-phosphate + Orthophosphate + NAD+ <=> 3-Phospho-D-glyceroyl phosphate + NADH + H+ (R01061, EC 1.2.1.12, 1.2.1.59). Catalysed by glyceraldehyde 3-phosphate dehydrogenase (phosphorylating): NOS3756_07090; glyceraldehyde-3-phosphate dehydrogenase (NAD(P)+) (phosphorylating): NOS3756_28700. Alternatively: D-Glyceraldehyde 3-phosphate + Orthophosphate + NADP+ <=> 3-Phospho-D-glyceroyl phosphate + NADPH + H+ (R01063, EC 1.2.1.59). Catalysed by glyceraldehyde-3-phosphate dehydrogenase (NAD(P)+) (phosphorylating): NOS3756_28700.
4) D-Glyceraldehyde 3-phosphate <=> Glycerone phosphate (R01015, EC 5.3.1.1). Catalysed by triosephosphate isomerase (TIM): tpiA (NOS3756_03480).
5) D-Glyceraldehyde 3-phosphate + Glycerone phosphate <=> D-Fructose 1,6-bisphosphate. D-Fructose 1,6-bisphosphate <=> Glycerone phosphate + D-Glyceraldehyde 3-phosphate (R01068, EC 4.1.2.13). Catalysed by fructose-bisphosphate aldolase, class II: fda (NOS3756_08310); fructose-bisphosphate aldolase, class I: NOS3756_00750.
6) D-Fructose 1,6-bisphosphate => D-Fructose 6-phosphate. D-Fructose 1,6-bisphosphate + H2O <=> D-Fructose 6-phosphate + Orthophosphate (R00762, EC 3.1.3.11). Catalysed by fructose-1,6-bisphosphatase I: NOS3756_12900; fructose-1,6-bisphosphatase II / sedoheptulose-1,7-bisphosphatase: glpX (NOS3756_50560).
7) D-Fructose 6-phosphate + D-Glyceraldehyde 3-phosphate <=> D-Erythrose 4-phosphate + D-Xylulose 5-phosphate (R01067, EC 2.2.1.1). Catalysed by transketolase: NOS3756_15330.
8) D-Erythrose 4-phosphate + Glycerone phosphate => Sedoheptulose 1,7-bisphosphate. Sedoheptulose 1,7-bisphosphate <=> Glycerone phosphate + D-Erythrose 4-phosphate (R01829, EC 4.1.2.13). Catalysed by fructose-bisphosphate aldolase, class II: fda; fructose-bisphosphate aldolase, class I: NOS3756_00750.
9) From the product of step 7: D-Erythrose 4-phosphate + D-Fructose 6-phosphate <=> Sedoheptulose 7-phosphate + D-Glyceraldehyde 3-phosphate. Sedoheptulose 7-phosphate + D-Glyceraldehyde 3-phosphate <=> D-Erythrose 4-phosphate + D-Fructose 6-phosphate (R08575, EC 2.2.1.2). Catalysed by transaldolase: tal_1 (NOS3756_07070), tal_2 (NOS3756_12910).
10) From the product of step 8: Sedoheptulose 1,7-bisphosphate => Sedoheptulose 7-phosphate. Sedoheptulose 1,7-bisphosphate + H2O <=> Sedoheptulose 7-phosphate + Orthophosphate (R01845, EC 3.1.3.11, 3.1.3.37). Catalysed by fructose-1,6-bisphosphatase II / sedoheptulose-1,7-bisphosphatase: glpX.
11) Sedoheptulose 7-phosphate + D-Glyceraldehyde 3-phosphate <=> D-Ribose 5-phosphate + D-Xylulose 5-phosphate (R01641, EC 2.2.1.1). Catalysed by transketolase: NOS3756_15330.
12) D-Ribose 5-phosphate <=> D-Ribulose 5-phosphate (R01056, EC 5.3.1.6). Catalysed by ribose 5-phosphate isomerase A: NOS3756_41730.
13) From the product of step 11: D-Xylulose 5-phosphate <=> D-Ribulose 5-phosphate. D-Ribulose 5-phosphate <=> D-Xylulose 5-phosphate (R01529, EC 5.1.3.1). Catalysed by ribulose-phosphate 3-epimerase: NOS3756_50190.
14) D-Ribulose 5-phosphate => D-Ribulose 1,5-bisphosphate. ATP + D-Ribulose 5-phosphate <=> ADP + D-Ribulose 1,5-bisphosphate (R01523, EC 2.7.1.19). Catalysed by phosphoribulokinase: prk (NOS3756_05810), NOS3756_26460.

[Glycolysis (Embden-Meyerhof pathway), glucose => pyruvate (module M00001, complete in this genome)]
1) alpha-D-Glucose => alpha-D-Glucose 6-phosphate. ATP + alpha-D-Glucose <=> ADP + alpha-D-Glucose 6-phosphate (R01786, EC 2.7.1.2). Catalysed by glucokinase: NOS3756_00360; glucokinase: NOS3756_15020, NOS3756_43350. Alternatively: Polyphosphate + alpha-D-Glucose <=> Polyphosphate + alpha-D-Glucose 6-phosphate (R02189, EC 2.7.1.63). Catalysed by polyphosphate glucokinase: NOS3756_40380.
2) alpha-D-Glucose 6-phosphate <=> D-Fructose 6-phosphate (R13199, EC 5.3.1.9). Catalysed by glucose-6-phosphate isomerase: NOS3756_55010.
3) D-Fructose 6-phosphate => D-Fructose 1,6-bisphosphate. ATP + D-Fructose 6-phosphate <=> ADP + D-Fructose 1,6-bisphosphate (R00756, EC 2.7.1.11). Catalysed by ATP-dependent phosphofructokinase / diphosphate-dependent phosphofructokinase: pfkA (NOS3756_28180).
4) D-Fructose 1,6-bisphosphate <=> Glycerone phosphate + D-Glyceraldehyde 3-phosphate. Reaction R01068 (fda, NOS3756_00750), as in step 5 of module M00165.
5) Glycerone phosphate <=> D-Glyceraldehyde 3-phosphate. Reaction R01015 (tpiA), as in step 4 of module M00165.
6) D-Glyceraldehyde 3-phosphate <=> 3-Phospho-D-glyceroyl phosphate. Reaction R01061 (NOS3756_07090, NOS3756_28700), as in step 3 of module M00165. Alternatively: Reaction R01063 (NOS3756_28700), as in step 3 of module M00165.
7) 3-Phospho-D-glyceroyl phosphate <=> 3-Phospho-D-glycerate. Reaction R01512 (pgk), as in step 2 of module M00165.
8) 3-Phospho-D-glycerate <=> 2-Phospho-D-glycerate. 2-Phospho-D-glycerate <=> 3-Phospho-D-glycerate (R01518, EC 5.4.2.12). Catalysed by 2,3-bisphosphoglycerate-independent phosphoglycerate mutase: NOS3756_12250.
9) 2-Phospho-D-glycerate <=> Phosphoenolpyruvate. 2-Phospho-D-glycerate <=> Phosphoenolpyruvate + H2O (R00658, EC 4.2.1.11). Catalysed by enolase 1/2/3: NOS3756_42130.
10) Phosphoenolpyruvate => Pyruvate. ATP + Pyruvate <=> ADP + Phosphoenolpyruvate (R00200, EC 2.7.1.40). Catalysed by pyruvate kinase: NOS3756_07080, NOS3756_19300.

[Pentose phosphate pathway (Pentose phosphate cycle) (module M00004, complete in this genome)]
1) beta-D-Glucose 6-phosphate => D-Glucono-1,5-lactone 6-phosphate. beta-D-Glucose 6-phosphate + NADP+ <=> D-Glucono-1,5-lactone 6-phosphate + NADPH + H+ (R02736, EC 1.1.1.363, 1.1.1.49). Catalysed by glucose-6-phosphate 1-dehydrogenase: NOS3756_12920. Alternatively: beta-D-Glucose 6-phosphate + NAD+ <=> D-Glucono-1,5-lactone 6-phosphate + NADH + H+ (R10907, EC 1.1.1.363). Catalysed by glucose-6-phosphate 1-dehydrogenase: NOS3756_12920.
2) D-Glucono-1,5-lactone 6-phosphate => 6-Phospho-D-gluconate. D-Glucono-1,5-lactone 6-phosphate + H2O <=> 6-Phospho-D-gluconate (R02035, EC 3.1.1.31). Catalysed by 6-phosphogluconolactonase: NOS3756_45900.
3) 6-Phospho-D-gluconate => D-Ribulose 5-phosphate. 6-Phospho-D-gluconate + NADP+ <=> D-Ribulose 5-phosphate + CO2 + NADPH + H+ (R01528, EC 1.1.1.44). Catalysed by 6-phosphogluconate dehydrogenase: NOS3756_54830. Alternatively: 6-Phospho-D-gluconate + NAD+ <=> D-Ribulose 5-phosphate + CO2 + NADH + H+ (R10221, EC 1.1.1.343). Catalysed by 6-phosphogluconate dehydrogenase: NOS3756_54830.
4) D-Ribulose 5-phosphate <=> D-Xylulose 5-phosphate. Reaction R01529 (NOS3756_50190), as in step 13 of module M00165.
5) From the product of step 3: D-Ribulose 5-phosphate <=> D-Ribose 5-phosphate. Reaction R01056 (NOS3756_41730), as in step 12 of module M00165.
6) D-Ribose 5-phosphate + D-Xylulose 5-phosphate <=> Sedoheptulose 7-phosphate + D-Glyceraldehyde 3-phosphate. Reaction R01641 (NOS3756_15330), as in step 11 of module M00165.
7) Sedoheptulose 7-phosphate + D-Glyceraldehyde 3-phosphate <=> D-Erythrose 4-phosphate + D-Fructose 6-phosphate. Reaction R08575 (tal_1, tal_2), as in step 9 of module M00165.
8) D-Erythrose 4-phosphate + D-Xylulose 5-phosphate <=> D-Fructose 6-phosphate + D-Glyceraldehyde 3-phosphate. Reaction R01067 (NOS3756_15330), as in step 7 of module M00165.
9) D-Fructose 6-phosphate <=> alpha-D-Glucose 6-phosphate. Reaction R13199 (NOS3756_55010), as in step 2 of module M00001.
10) alpha-D-Glucose 6-phosphate <=> beta-D-Glucose 6-phosphate (R02739, EC 5.3.1.9). Catalysed by glucose-6-phosphate isomerase: NOS3756_55010.

[Glycine cleavage system (module M00621, complete in this genome)]
1) Glycine + Lipoylprotein <=> [Protein]-S8-aminomethyldihydrolipoyllysine + CO2 (R03425, EC 1.4.4.2). Catalysed by glycine cleavage system P protein (glycine dehydrogenase): NOS3756_04990.
2) [Protein]-S8-aminomethyldihydrolipoyllysine + Tetrahydrofolate <=> Dihydrolipoylprotein + 5,10-Methylenetetrahydrofolate + Ammonia (R04125, EC 2.1.2.10). Catalysed by glycine cleavage system T protein (aminomethyltransferase): NOS3756_05010.
3) Dihydrolipoylprotein => Lipoylprotein. Dihydrolipoylprotein + NAD+ <=> Lipoylprotein + NADH + H+ (R03815, EC 1.8.1.4). Catalysed by dihydrolipoyl dehydrogenase: NOS3756_35470.
4) From the substrate of step 2: Glycine + Tetrahydrofolate => Ammonia + 5,10-Methylenetetrahydrofolate. Glycine + Tetrahydrofolate + NAD+ <=> 5,10-Methylenetetrahydrofolate + Ammonia + CO2 + NADH + H+ (R01221, EC 1.4.1.27). Catalysed by glycine cleavage system P protein (glycine dehydrogenase): NOS3756_04990; dihydrolipoyl dehydrogenase: NOS3756_35470; glycine cleavage system T protein (aminomethyltransferase): NOS3756_05010; glycine cleavage system H protein: NOS3756_05000.

[Citrate cycle, first carbon oxidation, oxaloacetate => 2-oxoglutarate (module M00010, complete in this genome)]
1) Oxaloacetate + Acetyl-CoA <=> Citrate. Citrate + CoA <=> Acetyl-CoA + H2O + Oxaloacetate (R00351, EC 2.3.3.1, 2.3.3.5). Catalysed by citrate synthase: NOS3756_34610.
2) Citrate => Isocitrate. Citrate <=> cis-Aconitate + H2O (R01325, EC 4.2.1.3). Catalysed by aconitate hydratase 2 / 2-methylisocitrate dehydratase: NOS3756_07570. Then: Isocitrate <=> cis-Aconitate + H2O (R01900, EC 4.2.1.3). Catalysed by aconitate hydratase 2 / 2-methylisocitrate dehydratase: NOS3756_07570. Alternatively: Citrate <=> Isocitrate (R01324, EC 4.2.1.3). Catalysed by aconitate hydratase 2 / 2-methylisocitrate dehydratase: NOS3756_07570.
3) Isocitrate => 2-Oxoglutarate. Isocitrate + NADP+ <=> Oxalosuccinate + NADPH + H+ (R01899, EC 1.1.1.42). Catalysed by isocitrate dehydrogenase: NOS3756_19160. Then: Oxalosuccinate <=> 2-Oxoglutarate + CO2 (R00268, EC 1.1.1.42). Catalysed by isocitrate dehydrogenase: NOS3756_19160. Alternatively: Isocitrate + NADP+ <=> 2-Oxoglutarate + CO2 + NADPH + H+ (R00267, EC 1.1.1.42). Catalysed by isocitrate dehydrogenase: NOS3756_19160.

[Pyruvate oxidation, pyruvate => acetyl-CoA (module M00307, complete in this genome)]
1) Pyruvate + Thiamin diphosphate => 2-(alpha-Hydroxyethyl)thiamine diphosphate. Pyruvate + Thiamin diphosphate <=> 2-(alpha-Hydroxyethyl)thiamine diphosphate + CO2 (R00014, EC 1.2.4.1). Catalysed by pyruvate dehydrogenase E1 component subunit alpha: NOS3756_06730; pyruvate dehydrogenase E1 component subunit beta: NOS3756_20470.
2) 2-(alpha-Hydroxyethyl)thiamine diphosphate + Enzyme N6-(lipoyl)lysine <=> [Dihydrolipoyllysine-residue acetyltransferase] S-acetyldihydrolipoyllysine + Thiamin diphosphate (R03270, EC 1.2.4.1). Catalysed by pyruvate dehydrogenase E1 component subunit alpha: NOS3756_06730; pyruvate dehydrogenase E1 component subunit beta: NOS3756_20470.
3) [Dihydrolipoyllysine-residue acetyltransferase] S-acetyldihydrolipoyllysine => Acetyl-CoA + Enzyme N6-(dihydrolipoyl)lysine. Acetyl-CoA + Enzyme N6-(dihydrolipoyl)lysine <=> CoA + [Dihydrolipoyllysine-residue acetyltransferase] S-acetyldihydrolipoyllysine (R02569, EC 2.3.1.12). Catalysed by pyruvate dehydrogenase E2 component (dihydrolipoyllysine-residue acetyltransferase): NOS3756_03060.
- Alternative to steps 1-3: Pyruvate => Acetyl-CoA. Pyruvate + CoA + NAD+ <=> Acetyl-CoA + CO2 + NADH + H+ (R00209, EC 1.2.1.104). Catalysed by pyruvate dehydrogenase E1 component subunit alpha: NOS3756_06730; pyruvate dehydrogenase E1 component subunit beta: NOS3756_20470; dihydrolipoyl dehydrogenase: NOS3756_35470; pyruvate dehydrogenase E2 component (dihydrolipoyllysine-residue acetyltransferase): NOS3756_03060. Alternatively: 2 Reduced ferredoxin + Acetyl-CoA + CO2 + 2 H+ <=> 2 Oxidized ferredoxin + Pyruvate + CoA (R01196, EC 1.2.7.1). Catalysed by pyruvate-ferredoxin/flavodoxin oxidoreductase: NOS3756_05910, nifJ (NOS3756_28210). Alternatively: Pyruvate + CoA + Oxidized flavodoxin <=> Acetyl-CoA + CO2 + Reduced flavodoxin (R10866, EC 1.2.8.1). Catalysed by pyruvate-ferredoxin/flavodoxin oxidoreductase: NOS3756_05910, nifJ.
4) Enzyme N6-(dihydrolipoyl)lysine => Enzyme N6-(lipoyl)lysine. Enzyme N6-(dihydrolipoyl)lysine + NAD+ <=> Enzyme N6-(lipoyl)lysine + NADH + H+ (R07618, EC 1.8.1.4). Catalysed by dihydrolipoyl dehydrogenase: NOS3756_35470.

[Cysteine biosynthesis, serine => cysteine (module M00021, complete in this genome)]
1) L-Serine => O-Acetyl-L-serine. L-Serine + Acetyl-CoA <=> O-Acetyl-L-serine + CoA (R00586, EC 2.3.1.30). Catalysed by serine O-acetyltransferase: NOS3756_14450, NOS3756_17330, NOS3756_35650.
2) O-Acetyl-L-serine + Hydrogen sulfide => L-Cysteine. O-Acetyl-L-serine + Hydrogen sulfide <=> L-Cysteine + Acetate (R00897, EC 2.5.1.47). Catalysed by cysteine synthase: NOS3756_32190, NOS3756_46670, NOS3756_47210.

[CAM (Crassulacean acid metabolism), dark (module M00168, complete in this genome)]
1) Phosphoenolpyruvate + CO2 => Oxaloacetate. Orthophosphate + Oxaloacetate <=> H2O + Phosphoenolpyruvate + CO2 (R00345, EC 4.1.1.31). Catalysed by phosphoenolpyruvate carboxylase: NOS3756_02730.
2) Oxaloacetate <=> (S)-Malate. (S)-Malate + NAD+ <=> Oxaloacetate + NADH + H+ (R00342, EC 1.1.1.37). Catalysed by malate dehydrogenase: NOS3756_08560.

[Reductive citrate cycle (Arnon-Buchanan cycle) (module M00173, partly present)]
1) Acetyl-CoA <=> Pyruvate. Reaction R01196 (NOS3756_05910, nifJ), as in the alternative to steps 1-3 of module M00307. Alternatively: Reaction R10866 (NOS3756_05910, nifJ), as in the alternative to steps 1-3 of module M00307.
2) Pyruvate => Phosphoenolpyruvate. ATP + Pyruvate + H2O <=> AMP + Phosphoenolpyruvate + Orthophosphate (R00199, EC 2.7.9.2). Catalysed by pyruvate, water dikinase: NOS3756_19780, NOS3756_31370, NOS3756_33980, NOS3756_46250.
3) Phosphoenolpyruvate => Oxaloacetate. Reaction R00345 (NOS3756_02730), as in step 1 of module M00168.
4) Oxaloacetate <=> (S)-Malate. Reaction R00342 (NOS3756_08560), as in step 2 of module M00168.
5) (S)-Malate <=> Fumarate. Reaction R01082. No gene is listed for this step.
6) Fumarate <=> Succinate. Quinone + Succinate <=> Hydroquinone + Fumarate (R02164, EC 1.3.5.1). Catalysed by succinate dehydrogenase flavoprotein subunit: NOS3756_00390; succinate dehydrogenase iron-sulfur subunit: NOS3756_51830; succinate dehydrogenase cytochrome b subunit: NOS3756_15300.
7) Succinate <=> Succinyl-CoA. ATP + Succinate + CoA <=> ADP + Orthophosphate + Succinyl-CoA (R00405, EC 6.2.1.5). Catalysed by succinyl-CoA synthetase alpha subunit: NOS3756_30710; succinyl-CoA synthetase beta subunit: NOS3756_30700.
8) Succinyl-CoA <=> 2-Oxoglutarate. Reaction R01197. No gene is listed for this step.
9) 2-Oxoglutarate <=> Isocitrate. Reaction R00267 (NOS3756_19160), as in step 3 of module M00010.
10) Isocitrate => cis-Aconitate. Reaction R01900 (NOS3756_07570), as in step 2 of module M00010.
11) cis-Aconitate => Citrate. Reaction R01325 (NOS3756_07570), as in step 2 of module M00010.
12) Citrate => (3S)-Citryl-CoA. Reaction R01322. No gene is listed for this step.
13) (3S)-Citryl-CoA => Oxaloacetate + Acetyl-CoA. Reaction R00354. No gene is listed for this step.

[Photorespiration (module M00532, partly present)]
1) D-Ribulose 1,5-bisphosphate => 2-Phosphoglycolate + 3-Phospho-D-glycerate. D-Ribulose 1,5-bisphosphate + Oxygen <=> 3-Phospho-D-glycerate + 2-Phosphoglycolate (R03140, EC 4.1.1.39). Catalysed by ribulose-bisphosphate carboxylase large chain: rbcL; ribulose-bisphosphate carboxylase small chain: rbcS.
2) 2-Phosphoglycolate => Glycolate. Reaction R01334. No gene is listed for this step.
3) Glycolate + Oxygen => Glyoxylate + Hydrogen peroxide. Reaction R00475. No gene is listed for this step.
4) Hydrogen peroxide => Oxygen. Reaction R00009. No gene is listed for this step.
5) From the product of step 3: Glyoxylate + L-Glutamate => 2-Oxoglutarate + Glycine. Glycine + 2-Oxoglutarate <=> Glyoxylate + L-Glutamate (R00372, EC 2.6.1.44). Catalysed by alanine-glyoxylate transaminase / serine-glyoxylate transaminase / serine-pyruvate transaminase: NOS3756_39730.
- Alternative to step 5: Glyoxylate => Glycine. L-Alanine + Glyoxylate <=> Pyruvate + Glycine (R00369, EC 2.6.1.44). Catalysed by alanine-glyoxylate transaminase / serine-glyoxylate transaminase / serine-pyruvate transaminase: NOS3756_39730.
6) Glycine => L-Serine. 5,10-Methylenetetrahydrofolate + Glycine + H2O <=> Tetrahydrofolate + L-Serine (R00945, EC 2.1.2.1). Catalysed by glycine hydroxymethyltransferase: NOS3756_50450.
7) L-Serine + Glyoxylate <=> Hydroxypyruvate + Glycine (R00588, EC 2.6.1.45). Catalysed by alanine-glyoxylate transaminase / serine-glyoxylate transaminase / serine-pyruvate transaminase: NOS3756_39730.
8) Hydroxypyruvate => D-Glycerate. Reaction R01388 or R01392. No gene is listed for this step.
9) D-Glycerate => 3-Phospho-D-glycerate. ATP + D-Glycerate <=> ADP + 3-Phospho-D-glycerate (R01514, EC 2.7.1.31). Catalysed by D-glycerate 3-kinase: NOS3756_01680.
10) From the product of step 7: Glycine => Ammonia. Reaction R01221 (NOS3756_04990, NOS3756_35470, NOS3756_05010, NOS3756_05000), as in step 4 of module M00621.

[Serine biosynthesis, glycerate-3P => serine (module M00020, partly present)]
1) 3-Phospho-D-glycerate => 3-Phosphonooxypyruvate. 3-Phospho-D-glycerate + NAD+ <=> 3-Phosphonooxypyruvate + NADH + H+ (R01513, EC 1.1.1.95). Catalysed by D-3-phosphoglycerate dehydrogenase / 2-oxoglutarate reductase: NOS3756_54110.
2) 3-Phosphonooxypyruvate => O-Phospho-L-serine. O-Phospho-L-serine + 2-Oxoglutarate <=> 3-Phosphonooxypyruvate + L-Glutamate (R04173, EC 2.6.1.52). Catalysed by phosphoserine aminotransferase: NOS3756_36340.
3) O-Phospho-L-serine => L-Serine. Reaction R00582. No gene is listed for this step.

[Further reactions]
- Acetyl-CoA => Malonyl-CoA. ATP + Acetyl-CoA + HCO3- <=> ADP + Orthophosphate + Malonyl-CoA (R00742, EC 6.4.1.2). Catalysed by acetyl-CoA carboxylase, biotin carboxylase subunit: accC (NOS3756_51910); acetyl-CoA carboxylase carboxyl transferase subunit alpha: accA (NOS3756_54740); acetyl-CoA carboxylase carboxyl transferase subunit beta: NOS3756_25680; acetyl-CoA carboxylase biotin carboxyl carrier protein: NOS3756_28650.
- (S)-Malate <=> Pyruvate. (S)-Malate + NAD+ <=> Pyruvate + CO2 + NADH + H+ (R00214, EC 1.1.1.38). Catalysed by malate dehydrogenase (oxaloacetate-decarboxylating): NOS3756_25510.
- Acetate <=> Acetyl phosphate. ATP + Acetate <=> ADP + Acetyl phosphate (R00315, EC 2.7.2.1). Catalysed by acetate kinase: ackA (NOS3756_07040).
- Acetate => Acetyl-CoA. ATP + Acetate + CoA <=> AMP + Diphosphate + Acetyl-CoA (R00235, EC 6.2.1.1). Catalysed by acetyl-CoA synthetase: NOS3756_11900.
- 10-Formyltetrahydrofolate => 5,10-Methenyltetrahydrofolate. 5,10-Methenyltetrahydrofolate + H2O <=> 10-Formyltetrahydrofolate + H+ (R01655, EC 3.5.4.9). Catalysed by methylenetetrahydrofolate dehydrogenase (NADP+) / methenyltetrahydrofolate cyclohydrolase: NOS3756_40280.
- 5,10-Methenyltetrahydrofolate => 5,10-Methylenetetrahydrofolate. 5,10-Methylenetetrahydrofolate + NADP+ <=> 5,10-Methenyltetrahydrofolate + NADPH (R01220, EC 1.5.1.5). Catalysed by methylenetetrahydrofolate dehydrogenase (NADP+) / methenyltetrahydrofolate cyclohydrolase: NOS3756_40280.
- 5,10-Methylenetetrahydrofolate => 5-Methyltetrahydrofolate. 5-Methyltetrahydrofolate + NAD+ <=> 5,10-Methylenetetrahydrofolate + NADH + H+ (R07168, EC 1.5.1.54). Catalysed by methylenetetrahydrofolate reductase (NADH): NOS3756_54330.
- 2-Dehydro-3-deoxy-6-phospho-D-gluconate <=> D-Glyceraldehyde 3-phosphate + Pyruvate (R05605, EC 4.1.2.14). Catalysed by 2-dehydro-3-deoxyphosphogluconate aldolase / (4S)-4-hydroxy-2-oxoglutarate aldolase: NOS3756_55370.
- D-Ribose 5-phosphate <=> 5-Phospho-alpha-D-ribose 1-diphosphate. ATP + D-Ribose 5-phosphate <=> AMP + 5-Phospho-alpha-D-ribose 1-diphosphate (R01049, EC 2.7.6.1). Catalysed by ribose-phosphate pyrophosphokinase: NOS3756_06950.
- 2-Oxoglutarate <=> L-Glutamate. L-Glutamate + NADP+ + H2O <=> 2-Oxoglutarate + Ammonia + NADPH + H+ (R00248, EC 1.4.1.3). Catalysed by glutamate dehydrogenase (NAD(P)+): NOS3756_11910.
- (Z)-But-2-ene-1,2,3-tricarboxylate <=> (2S,3R)-3-Hydroxybutane-1,2,3-tricarboxylate. (2S,3R)-3-Hydroxybutane-1,2,3-tricarboxylate <=> (Z)-But-2-ene-1,2,3-tricarboxylate + H2O (R04425, EC 4.2.1.99). Catalysed by aconitate hydratase 2 / 2-methylisocitrate dehydratase: NOS3756_07570.
- 2-Oxoglutarate => Succinyl-CoA. 2-Oxoglutarate + CoA + NAD+ <=> Succinyl-CoA + CO2 + NADH + H+ (R08549, EC 1.2.1.105). Catalysed by dihydrolipoyl dehydrogenase: NOS3756_35470.
- alpha-D-Glucose 6-phosphate <=> beta-D-Fructose 6-phosphate (R02740, EC 5.3.1.9). Catalysed by glucose-6-phosphate isomerase: NOS3756_55010.
- L-Serine => Ammonia + Pyruvate. L-Serine <=> Pyruvate + Ammonia (R00220, EC 4.3.1.19). Catalysed by threonine dehydratase: NOS3756_22710.
- D-Gluconic acid => 6-Phospho-D-gluconate. ATP + D-Gluconic acid <=> ADP + 6-Phospho-D-gluconate (R01737, EC 2.7.1.12). Catalysed by gluconokinase: NOS3756_33380.
- Formaldehyde => Formate. S-Formylglutathione + H2O <=> Formate + Glutathione (R00527, EC 3.1.2.12). Catalysed by S-formylglutathione hydrolase: NOS3756_13090.
- Formaldehyde => Formate. S-(Hydroxymethyl)glutathione + NAD+ <=> S-Formylglutathione + NADH + H+ (R06983, EC 1.1.1.284). Catalysed by S-(hydroxymethyl)glutathione dehydrogenase / alcohol dehydrogenase: NOS3756_13040.
- Links beta-D-Glucose and D-Glucono-1,5-lactone. beta-D-Glucose + NAD+ <=> D-Glucono-1,5-lactone + NADH + H+ (R01520, EC 1.1.1.47). Catalysed by glucose 1-dehydrogenase: NOS3756_19010.
- Links beta-D-Glucose and D-Glucono-1,5-lactone. beta-D-Glucose + NADP+ <=> D-Glucono-1,5-lactone + NADPH + H+ (R01521, EC 1.1.1.47). Catalysed by glucose 1-dehydrogenase: NOS3756_19010.

[Modules complete in this genome]
- Cysteine biosynthesis, serine => cysteine (M00021)
- Citrate cycle, first carbon oxidation, oxaloacetate => 2-oxoglutarate (M00010)
- Glycolysis, core module involving three-carbon compounds (M00002)
- Pentose phosphate pathway (Pentose phosphate cycle) (M00004)
- PRPP biosynthesis, ribose-5P => PRPP (M00005)
- Pentose phosphate pathway, oxidative phase, glucose-6P => ribulose-5P (M00006)
- Glycolysis (Embden-Meyerhof pathway), glucose => pyruvate (M00001)
- Pentose phosphate pathway, non-oxidative phase, fructose-6P => ribose-5P (M00007)
- Glycine cleavage system (M00621)
- CAM (Crassulacean acid metabolism), dark (M00168)
- Pyruvate oxidation, pyruvate => acetyl-CoA (M00307)
- Reductive pentose phosphate cycle (Calvin cycle) (M00165)
